One subsystem of AGORA2 Streptococcus pneumoniae SP18 BS74, a genome-scale metabolic model of Streptococcus pneumoniae SP18 BS74, version 2.01: 8 reactions and 12 genes.

1. anthranilate synthase, EC 4.1.3.27
   chorismate + L-glutamine -> anthranilate + L-glutamate + H+ + Pyruvate  (cytosol)
   Genes: 406561.5.891_1.peg or 406561.5.892_2.peg

2. anthranilate phosphoribosyltransferase, EC 2.4.2.18
   anthranilate + 5-Phospho-alpha-D-ribose 1-diphosphate -> Diphosphate + N-(5-Phospho-D-ribosyl)anthranilate  (cytosol)
   Genes: 406561.5.893_5.peg

3. phosphoribosylanthranilate isomerase, EC 5.3.1.24
   N-(5-Phospho-D-ribosyl)anthranilate <-> 1-(2-Carboxyphenylamino)-1-deoxy-D-ribulose 5-phosphate  (cytosol)
   Genes: 406561.5.895_6.peg or 406561.5.896_6.peg

4. indole-3-glycerol-phosphate synthase, EC 4.1.1.48
   1-(2-Carboxyphenylamino)-1-deoxy-D-ribulose 5-phosphate + H+ -> C-(3-Indolyl)-glycerol 3-phosphate + CO2 + H2O  (cytosol)
   Genes: 406561.5.894_9.peg

5. tryptophan synthase (indoleglycerol phosphate), EC 4.2.1.20
   C-(3-Indolyl)-glycerol 3-phosphate + L-serine -> Glyceraldehyde 3-phosphate + H2O + L-tryptophan  (cytosol)
   Genes: 406561.5.897_11.peg or 406561.5.898_10.peg

6. (1S,2R)-1-C-(indol-3-yl)glycerol 3-phosphate, EC 4.2.1.20
   C-(3-Indolyl)-glycerol 3-phosphate <-> Glyceraldehyde 3-phosphate + Indole  (cytosol)
   Genes: CGSSP18BS74_RS17030 and CGSSP18BS74_RS17035

7. tryptophan synthase (indole), EC 4.2.1.122, 4.2.1.20
   Indole + L-serine -> H2O + L-tryptophan  (cytosol)
   Genes: CGSSP18BS74_RS17035 and CGSSP18BS74_RS17030

8. anthranilate synthase 2, EC 4.1.3.27
   chorismate + Ammonium -> anthranilate + H2O + H+ + Pyruvate  (cytosol)
   Genes: CGSSP18BS74_RS17005 and CGSSP18BS74_RS17010

Genes: 406561.5.893_5.peg, 406561.5.891_1.peg, 406561.5.892_2.peg, CGSSP18BS74_RS17005, CGSSP18BS74_RS17010, 406561.5.894_9.peg, 406561.5.895_6.peg, 406561.5.896_6.peg, 406561.5.897_11.peg, 406561.5.898_10.peg, CGSSP18BS74_RS17035, CGSSP18BS74_RS17030

Subsystem: Tryptophan metabolism